ecKmarx_batch (ecModels, model): Inositol phosphate metabolism
Organism: an organism that the file does not name
22 reactions and 17 genes.

1. D-myo-Inositol-1,3-bisphosphate 3-phosphohydrolase, EC 3.1.3.64
   D-myo-inositol 1,3-bisphosphate + H2O → 1D-myo-inositol 1-phosphate + phosphate  (cytoplasm)
   Genes: SAC1 [KLMA_30028] or YMR1 [KLMA_70102]

2. CDP-diacylglycerol:myo-inositol 3-phosphatidyltransferase (No1)
   CDP-diacylglycerol + myo-inositol + 0.00061275 prot_W0TDE8 → 1-phosphatidyl-1D-myo-inositol + CMP + H+  (cytoplasm)
   Genes: PIS1 [KLMA_50434]

3. ATP:1-Phosphatidyl-1D-myo-inositol 4-phosphotransferase, EC 2.7.1.67
   1-phosphatidyl-1D-myo-inositol + ATP → 1-phosphatidyl-1D-myo-inositol 4-phosphate + ADP + H+  (cytoplasm)
   Genes: LSB6 [KLMA_30155] or PIK1 [KLMA_10108] or STT4 [KLMA_30314]

4. ATP:1-phosphatidyl-1D-myo-inositol-4-phosphate 5-phosphotransferase, EC 2.7.1.68
   1-phosphatidyl-1D-myo-inositol 4-phosphate + ATP → 1-phosphatidyl-D-myo-inositol 4,5-bisphosphate + ADP + H+  (cytoplasm)
   Genes: MSS4 [KLMA_50129]

5. Phosphatidyl-myo-inositol-4,5-bisphosphate 4-phosphohydrolase, EC 3.1.3.36
   1-phosphatidyl-D-myo-inositol 4,5-bisphosphate + H2O → 1-phosphatidyl-1D-myo-inositol 4-phosphate + phosphate  (cytoplasm)
   Genes: INP51 [KLMA_50389] or INP53 [KLMA_60227] or INP54 [KLMA_60281]

6. Phosphatidylinositol-3,4,5-trisphosphate 3-phosphohydrolase (reversible), EC 3.1.3.67
   1-phosphatidyl-D-myo-inositol 4,5-bisphosphate + phosphate → H2O + phosphatidylinositol-3,4,5-trisphosphate  (cytoplasm)
   Genes: TEP1 [KLMA_60260]

7. Phosphatidylinositol-3,4,5-trisphosphate 3-phosphohydrolase, EC 3.1.3.67
   H2O + phosphatidylinositol-3,4,5-trisphosphate → 1-phosphatidyl-D-myo-inositol 4,5-bisphosphate + phosphate  (cytoplasm)
   Genes: TEP1 [KLMA_60260]

8. 1-Phosphatidyl-1D-myo-inositol-4,5-bisphosphate inositoltrisphosphohydrolase (arm)
   1-phosphatidyl-D-myo-inositol 4,5-bisphosphate + H2O → pmet_r_0151  (cytoplasm)
   Genes: KLMA_80017 or plc1 [KLMA_80018]

9. 1-Phosphatidyl-1D-myo-inositol-4,5-bisphosphate inositoltrisphosphohydrolase (No1)
   pmet_r_0151 + 3.2023e-07 prot_W0TH02 → 1,2-diacyl-sn-glycerol + 1D-myo-inositol 1,4,5-trisphosphate + H+  (cytoplasm)
   Genes: KLMA_80017

10. ATP:1D-myo-inositol-1,4,5-trisphosphate 6-phosphotransferase (No1)
   1D-myo-inositol 1,4,5-trisphosphate + ATP + 7.8468e-07 prot_W0TCN9 → 1D-myo-inositol 1,4,5,6-tetrakisphosphate + ADP + H+  (cytoplasm)
   Genes: ARG82 [KLMA_50536]

11. ATP:1D-myo-inositol-1,4,5-trisphosphate 6-phosphotransferase (No1)
   1D-myo-inositol 1,4,5,6-tetrakisphosphate + ATP + 7.8468e-07 prot_W0TCN9 → ADP + H+ + myo-inositol 1,3,4,5,6-pentakisphosphate  (cytoplasm)
   Genes: ARG82 [KLMA_50536]

12. ATP:1D-myo-inositol-1,4,5-trisphosphate 6-phosphotransferase (reversible) (No1)
   ADP + H+ + myo-inositol 1,3,4,5,6-pentakisphosphate + 2.8842e-07 prot_W0TCN9 → 1D-myo-inositol 1,4,5,6-tetrakisphosphate + ATP  (cytoplasm)
   Genes: ARG82 [KLMA_50536]

13. ATP:1D-myo-inositol-1,4,5-trisphosphate 6-phosphotransferase (reversible) (No1)
   1D-myo-inositol 1,4,5,6-tetrakisphosphate + ADP + H+ + 2.8842e-07 prot_W0TCN9 → 1D-myo-inositol 1,4,5-trisphosphate + ATP  (cytoplasm)
   Genes: ARG82 [KLMA_50536]

14. 1-Phosphatidyl-1D-myo-inositol-4,5-bisphosphate inositoltrisphosphohydrolase (reversible) (arm)
   1,2-diacyl-sn-glycerol + 1D-myo-inositol 1,4,5-trisphosphate + H+ → pmet_r_0151_REV  (cytoplasm)
   Genes: KLMA_80017 or plc1 [KLMA_80018]

15. 1-Phosphatidyl-1D-myo-inositol-4,5-bisphosphate inositoltrisphosphohydrolase (reversible) (No1)
   3.2023e-07 prot_W0TH02 + pmet_r_0151_REV → 1-phosphatidyl-D-myo-inositol 4,5-bisphosphate + H2O  (cytoplasm)
   Genes: KLMA_80017

16. 1-Phosphatidyl-1D-myo-inositol-4,5-bisphosphate inositoltrisphosphohydrolase (reversible) (No2)
   3.2023e-07 prot_W0TJL8 + pmet_r_0151_REV → 1-phosphatidyl-D-myo-inositol 4,5-bisphosphate + H2O  (cytoplasm)
   Genes: plc1 [KLMA_80018]

17. 1-Phosphatidyl-1D-myo-inositol-4,5-bisphosphate inositoltrisphosphohydrolase (No2)
   pmet_r_0151 + 3.2023e-07 prot_W0TJL8 → 1,2-diacyl-sn-glycerol + 1D-myo-inositol 1,4,5-trisphosphate + H+  (cytoplasm)
   Genes: plc1 [KLMA_80018]

18. ATP:1-phosphatidyl-1D-myo-inositol 3-phosphotransferase, EC 2.7.1.137
   1-phosphatidyl-1D-myo-inositol + ATP → 1-phosphatidyl-1D-myo-inositol 3-phosphate + ADP + H+  (cytoplasm)
   Genes: VPS34 [KLMA_50575]

19. 1-Phosphatidyl-1D-myo-inositol 3-phosphate 3-phosphohydrolase, EC 3.1.3.64
   1-phosphatidyl-1D-myo-inositol 3-phosphate + H2O → 1-phosphatidyl-1D-myo-inositol + phosphate  (cytoplasm)
   Genes: SAC1 [KLMA_30028] or YMR1 [KLMA_70102]

20. ATP:1-phosphatidyl-1D-myo-inositol-3-phosphate 5-phosphotransferase, EC 2.7.1.150
   1-phosphatidyl-1D-myo-inositol 3-phosphate + ATP → 1-phosphatidyl-1D-myo-inositol 3,5-bisphosphate + ADP + H+  (cytoplasm)
   Genes: FAB1 [KLMA_20473]

21. ATP:1-phosphatidyl-1D-myo-inositol-3-phosphate 5-phosphotransferase (reversible), EC 2.7.1.150
   1-phosphatidyl-1D-myo-inositol 3,5-bisphosphate + ADP + H+ → 1-phosphatidyl-1D-myo-inositol 3-phosphate + ATP  (cytoplasm)
   Genes: FAB1 [KLMA_20473]

22. ATP:1D-myo-inositol 1,3,4,5,6-pentakisphosphate 2-phosphotransferase (No1)
   ADP + H+ + myo-inositol hexakisphosphate + 0.00037844 prot_W0TGM3 → ATP + myo-inositol 1,3,4,5,6-pentakisphosphate  (cytoplasm)
   Genes: IPK1 [KLMA_70370]